One subsystem of Leptolyngbya_sp.O-77 (paromita98/RECONSTRUCTION-OF-GENOME-SCALE-METABOLIC-MODEL), a genome-scale metabolic model of an organism or community that the file does not name: 3 reactions and 7 genes.

1. 3-aminopropanal:NAD+ oxidoreductase, EC 1.2.1.5
   2 H+ + NADH + beta-Alanine ⇌ H2O + NAD + 3-Aminopropanal  (cytosol)
   Genes: NZ_AP017367_1_1610147_1608759 or NZ_AP017367_1_2937653_2939086 or NZ_AP017367_1_3377051_3378466 or NZ_AP017367_1_3406301_3404772 or NZ_AP017367_1_834844_833453
   KEGG R00904; MetaNetX MNXR95748

2. 4-aminobutanal:NAD+ 1-oxidoreductase, EC 1.2.1.19, 1.5.1.35
   H2O + NAD + 4-Aminobutanal → 2 H+ + NADH + GABA  (cytosol)
   Genes: NZ_AP017367_1_1610147_1608759 or NZ_AP017367_1_2937653_2939086 or NZ_AP017367_1_3377048_3378463 or NZ_AP017367_1_3406301_3404772 or NZ_AP017367_1_834844_833453
   KEGG R02549; MetaNetX MNXR95191

3. 1-pyrroline dehydrogenase, EC 1.2.1.19, 1.5.1.35
   2 H2O + NAD + 1-Pyrroline → 2 H+ + NADH + GABA  (cytosol)
   Genes: NZ_AP017367_1_3377045_3378466 or NZ_AP017367_1_834844_833453
   MetaNetX MNXR114986

Subsystem: putrescine degradation V